Path2Models BMID000000142471: Galactose metabolism
Organism: Methanoregula formicica (strain DSM 22288 / NBRC 105244 / SMSP)
2 reactions and 3 genes.
The model assigns no subsystems; reactions are grouped by the KEGG pathway of their KEGG reaction, so a group may be only a fragment of its pathway. Arrows are two-way because the pipeline did not curate directions.

reaction | equation | compartment | EC | gene rule | PMID
alpha-D-Glucose 1-phosphate 1,6-phosphomutase | alpha-D-glucose 6-phosphate(2-) <-> alpha-D-glucose 1-phosphate(2-) | intracellular | 5.4.2.10, 5.4.2.2, 5.4.2.5, 5.4.2.6, 5.4.2.8 | glmM [Metfor_2496] | -
UDP-glucose 4-epimerase | UDP-D-glucose(2-) <-> UDP-alpha-D-galactose | intracellular | 5.1.3.2 | METFOR_RS07015 [Metfor_1422] or METFOR_RS12370 [Metfor_2536] | -

Genes: glmM, METFOR_RS07015, METFOR_RS12370